A KEGG organism pathway
Organism: Yersinia pestis El Dorado (Prokaryotes > Bacteria > Enterobacteria > Yersinia)
Derived from the reference map by orthology, which does not show that the pathway is active here.

[Reaction sequence 1]
1. Nitrate => Nitrite. Nitrite + Acceptor + H2O <=> Nitrate + Reduced acceptor (R00798, EC 1.7.99.-). Catalysed by nitrate reductase (cytochrome): napA (CH46_2062); nitrate reductase (cytochrome), electron transfer subunit: CH46_2063. Alternatively: 2 Ferrocytochrome + Nitrate <=> 2 Ferricytochrome + Nitrite + H2O (R03071, EC 1.9.6.1). Catalysed by nitrate reductase (cytochrome): napA.
2. Nitrite => Ammonia. Ammonia + 3 NAD+ + 2 H2O <=> Nitrite + 3 NADH + 3 H+ (R00787, EC 1.7.1.15). Catalysed by nitrite reductase (NADH) large subunit: nirB (CH46_755); nitrite reductase (NADH) small subunit: nirD (CH46_756).

Name of this pathway: Nitrogen cycle - Yersinia pestis El Dorado
KEGG pathway ypl01310
Class: Pathway map

[Modules complete in this genome]
* Dissimilatory nitrate reduction, nitrate => ammonia (M00530)
